strep_therm (SystemsBioinformatics/dynamic-community-fba): Peptidoglycan Metabolism
Organism: an organism or community that the file does not name
4 reactions and 4 genes.
The model file names no subsystems; reactions are grouped by the subsystem or pathway that their identifiers have in BiGG, VMH, KEGG or MetaCyc, so a group may be only a fragment of its pathway.

1. UDP-N-acetylmuramoyl-L-alanyl-D-glutamate-lysine synthetase (alpha-glutamate), EC 6.3.2.7
   ATP + L Lysine + UDP N acetylmuramoyl L alanyl D glutamate => ADP + 2 H + Phosphate + UDP N acetylmuramoyl L alanyl D glutamyl L lysine  (cytoplasm)
   Genes: CH8_1331

2. UDP-N-acetylmuramoyl-L-alanyl-D-glutamyl-L-lysyl-D-alanyl-D-alanine synthetase (alpha-glutamate), EC 6.3.2.10
   D Alanyl D alanine + ATP + UDP N acetylmuramoyl L alanyl D glutamyl L lysine => ADP + Phosphate + UDP N acetylmuramoyl L alanyl D glutamyl L lysyl D alanyl D alanine  (cytoplasm)
   Genes: CH8_1663

3. phospho-N-acetylmuramoyl-pentapeptide-transferase (alpha-glutamate), EC 2.7.8.13
   UDP N acetylmuramoyl L alanyl D glutamyl L lysyl D alanyl D alanine + Undecaprenyl phosphate => Undecaprenyl diphospho N acetylmuramoyl L alanyl D glutamyl L lysyl D alanyl D alanine + UMP  (cytoplasm)
   Genes: CH8_1795

4. UDP-N-acetylglucosamine-N-acetylmuramyl-(pentapeptide)pyrophosphoryl-undecaprenol N-acetylglucosamine transferase, EC 2.4.1.227
   Undecaprenyl diphospho N acetylmuramoyl L alanyl D glutamyl L lysyl D alanyl D alanine + UDP N acetyl D glucosamine => H + Undecaprenyl diphospho N acetylmuramoyl N acetylglucosamine L alanyl D glutamyl L lysyl D alanyl D alanine + UDP  (cytoplasm)
   Genes: CH8_0824